Fatty acid synthesis in Escherichia coli KTE217
Subsystem of AGORA2 Escherichia coli KTE217, a genome-scale metabolic model of Escherichia coli KTE217, version 2.01. It holds 133 reactions and 18 genes.

1. 10-methyl-trans-undec-2-enoyl-ACPNAD+ oxidoreductase (A-specific) (EAR10M11x), EC 1.3.1.9
   10-methyl-trans-undec-2-enoyl-ACP + H+ + NADH → 10-methyl-undecanoyl-ACP + NAD+  (cytosol)
   Genes: A179_RS12355
   MetaNetX MNXR27722

2. 10-methyl-undecanoyl-ACPmalonyl-[acyl-carrier-protein] C-acyltransferase (decarboxylating) (3OAS10M11), EC 2.3.1.41
   10-methyl-undecanoyl-ACP + H+ + Malonyl-[acyl-carrier protein] → 12-methyl-3-oxo-tridecanoyl-ACP + acyl carrier protein + CO2  (cytosol)
   Genes: A179_RS13555 and A179_RS13575
   MetaNetX MNXR47572

3. 12-methyl-3-oxo-tridecanoyl-ACPNADP+ oxidoreductase (3OAR12M13), EC 1.1.1.100
   12-methyl-3-oxo-tridecanoyl-ACP + H+ + NADPH ⇌ 12-methyl-3-hydroxy-tridecanoyl-ACP + NADP+  (cytosol)
   Genes: A179_RS13565 or A179_RS20410 or A179_RS09355
   MetaNetX MNXR27700

4. Fatty-acyl-ACP synthase (n-C14:0ACP), reversed (FAS140ACPrev)
   acyl carrier protein + CO2 + H2O + Myristoyl-ACP (n-C14:0ACP) + 2 NADP+ → Dodecanoyl-ACP (n-C12:0ACP) + 3 H+ + Malonyl-[acyl-carrier protein] + 2 NADPH  (cytosol)
   MetaNetX MNXR55397

5. 3-oxoacyl-[acyl-carrier-protein] synthase (n-C14:0) (3OAS140), EC 2.3.1.41
   Dodecanoyl-ACP (n-C12:0ACP) + H+ + Malonyl-[acyl-carrier protein] → 3-Oxotetradecanoyl-[acyl-carrier protein] + acyl carrier protein + CO2  (cytosol)
   Genes: (A179_RS13575 and A179_RS13555) or A179_RS07670
   MetaNetX MNXR81382

6. 3-oxoacyl-[acyl-carrier-protein] reductase (n-C14:0) (3OAR140), EC 1.1.1.100
   3-Oxotetradecanoyl-[acyl-carrier protein] + H+ + NADPH ⇌ (R)-3-Hydroxytetradecanoyl-[acyl-carrier protein] + NADP+  (cytosol)
   Genes: A179_RS13565 or A179_RS20410 or A179_RS09355
   MetaNetX MNXR68185

7. 3-hydroxyacyl-[acyl-carrier-protein] dehydratase (n-C14:0) (3HAD140), EC 4.2.1.59
   (R)-3-Hydroxytetradecanoyl-[acyl-carrier protein] → H2O + trans-Tetradec-2-enoyl-[acyl-carrier protein]  (cytosol)
   MetaNetX MNXR68170

8. enoyl-[acyl-carrier-protein] reductase (NADH) (n-C14:0) (EAR140x), EC 1.3.1.9
   H+ + NADH + trans-Tetradec-2-enoyl-[acyl-carrier protein] → Myristoyl-ACP (n-C14:0ACP) + NAD+  (cytosol)
   Genes: A179_RS12355
   MetaNetX MNXR68773

9. 3-oxoacyl-[acyl-carrier-protein] synthase (n-C16:0) (3OAS160), EC 2.3.1.41
   H+ + Malonyl-[acyl-carrier protein] + Myristoyl-ACP (n-C14:0ACP) → 3-Oxohexadecanoyl-[acyl-carrier protein] + acyl carrier protein + CO2  (cytosol)
   Genes: (A179_RS13575 and A179_RS13555) or A179_RS07670
   MetaNetX MNXR81383

10. 3-oxoacyl-[acyl-carrier-protein] reductase (n-C16:0) (3OAR160), EC 1.1.1.100
   3-Oxohexadecanoyl-[acyl-carrier protein] + H+ + NADPH ⇌ R-3-hydroxypalmitoyl-[acyl-carrier protein] + NADP+  (cytosol)
   Genes: A179_RS13565 or A179_RS09355 or A179_RS20410
   MetaNetX MNXR68186

11. 3-hydroxyacyl-[acyl-carrier-protein] dehydratase (n-C16:0) (3HAD160), EC 4.2.1.59
   R-3-hydroxypalmitoyl-[acyl-carrier protein] → H2O + trans-Hexadec-2-enoyl-[acyl-carrier protein]  (cytosol)
   MetaNetX MNXR68172

12. enoyl-[acyl-carrier-protein] reductase (NADH) (n-C16:0) (EAR160x), EC 1.3.1.9
   H+ + NADH + trans-Hexadec-2-enoyl-[acyl-carrier protein] → NAD+ + Palmitoyl-ACP (n-C16:0ACP)  (cytosol)
   Genes: A179_RS12355
   MetaNetX MNXR74372

13. 3-oxoacyl-[acyl-carrier-protein] synthase (n-C18:0) (3OAS180), EC 2.3.1.41
   H+ + Malonyl-[acyl-carrier protein] + Palmitoyl-ACP (n-C16:0ACP) → 3-Oxooctadecanoyl-[acyl-carrier protein] + acyl carrier protein + CO2  (cytosol)
   Genes: A179_RS13575 and A179_RS13555
   MetaNetX MNXR79893

14. 3-oxoacyl-[acyl-carrier-protein] reductase (n-C18:0) (3OAR180), EC 1.1.1.100
   3-Oxooctadecanoyl-[acyl-carrier protein] + H+ + NADPH ⇌ (R)-3-Hydroxyoctadecanoyl-[acyl-carrier protein] + NADP+  (cytosol)
   Genes: A179_RS09355 or A179_RS20410 or A179_RS13565
   MetaNetX MNXR27735

15. 3-hydroxyacyl-[acyl-carrier-protein] dehydratase (n-C18:0) (3HAD180), EC 4.2.1.59
   (R)-3-Hydroxyoctadecanoyl-[acyl-carrier protein] → H2O + trans-octadec-2-enoyl-[acyl-carrier protein]  (cytosol)
   MetaNetX MNXR27736

16. enoyl-[acyl-carrier-protein] reductase (NADH) (n-C18:0) (EAR180x), EC 1.3.1.9
   H+ + NADH + trans-octadec-2-enoyl-[acyl-carrier protein] → NAD+ + Octadecanoyl-ACP (n-C18:0ACP)  (cytosol)
   Genes: A179_RS12355
   MetaNetX MNXR27738

17. 3-oxoacyl-[acyl-carrier-protein] synthase (n-C10:0) (3OAS100), EC 2.3.1.41
   H+ + Malonyl-[acyl-carrier protein] + Octanoyl-ACP (n-C8:0ACP) → 3-Oxodecanoyl-[acyl-carrier protein] + acyl carrier protein + CO2  (cytosol)
   Genes: (A179_RS13575 and A179_RS13555) or A179_RS07670
   MetaNetX MNXR81380

18. 3-oxoacyl-[acyl-carrier-protein] reductase (n-C10:0) (3OAR100), EC 1.1.1.100
   3-Oxodecanoyl-[acyl-carrier protein] + H+ + NADPH ⇌ (R)-3-Hydroxydecanoyl-[acyl-carrier protein] + NADP+  (cytosol)
   Genes: A179_RS13565 or A179_RS20410 or A179_RS09355
   MetaNetX MNXR68183

19. 3-hydroxyacyl-[acyl-carrier-protein] dehydratase (n-C10:0) (3HAD100), EC 4.2.1.59
   (R)-3-Hydroxydecanoyl-[acyl-carrier protein] → H2O + trans-Dec-2-enoyl-[acyl-carrier protein]  (cytosol)
   MetaNetX MNXR68167

20. enoyl-[acyl-carrier-protein] reductase (NADH) (n-C10:0) (EAR100x), EC 1.3.1.9
   H+ + NADH + trans-Dec-2-enoyl-[acyl-carrier protein] → Decanoyl-ACP (n-C10:0ACP) + NAD+  (cytosol)
   Genes: A179_RS12355
   MetaNetX MNXR68768

21. 3-oxoacyl-[acyl-carrier-protein] synthase (n-C12:0) (3OAS120), EC 2.3.1.41
   Decanoyl-ACP (n-C10:0ACP) + H+ + Malonyl-[acyl-carrier protein] → 3-Oxododecanoyl-[acyl-carrier protein] + acyl carrier protein + CO2  (cytosol)
   Genes: (A179_RS13555 and A179_RS13575) or A179_RS07670
   MetaNetX MNXR81381

22. 3-oxoacyl-[acyl-carrier-protein] reductase (n-C12:0) (3OAR120), EC 1.1.1.100
   3-Oxododecanoyl-[acyl-carrier protein] + H+ + NADPH ⇌ (R)-3-Hydroxydodecanoyl-[acyl-carrier protein] + NADP+  (cytosol)
   Genes: A179_RS09355 or A179_RS20410 or A179_RS13565
   MetaNetX MNXR68184

23. 3-hydroxyacyl-[acyl-carrier-protein] dehydratase (n-C12:0) (3HAD120), EC 4.2.1.59
   (R)-3-Hydroxydodecanoyl-[acyl-carrier protein] → H2O + trans-Dodec-2-enoyl-[acyl-carrier protein]  (cytosol)
   MetaNetX MNXR68168

24. enoyl-[acyl-carrier-protein] reductase (NADH) (n-C12:0) (EAR120x), EC 1.3.1.9
   H+ + NADH + trans-Dodec-2-enoyl-[acyl-carrier protein] → Dodecanoyl-ACP (n-C12:0ACP) + NAD+  (cytosol)
   Genes: A179_RS12355
   MetaNetX MNXR68770

25. 10-methyl-dodecanoyl-ACPmalonyl-[acyl-carrier-protein] C-acyltransferase (decarboxylating) (3OAS10M12), EC 2.3.1.41
   10-methyl-dodecanoyl-ACP + H+ + Malonyl-[acyl-carrier protein] → 12-methyl-3-oxo-tetra-decanoyl-ACP + acyl carrier protein + CO2  (cytosol)
   Genes: A179_RS13555 and A179_RS13575
   MetaNetX MNXR47558

26. 12-methyl-3-oxo-tetra-decanoyl-ACPNADP+ oxidoreductase (3OAR12M14), EC 1.1.1.100
   12-methyl-3-oxo-tetra-decanoyl-ACP + H+ + NADPH ⇌ 12-methyl-3-hydroxy-tetra-decanoyl-ACP + NADP+  (cytosol)
   Genes: A179_RS13565 or A179_RS09355 or A179_RS20410
   MetaNetX MNXR27650

27. 12-methyl-3-hydroxy-tetra-decanoyl-ACP hydro-lyase (3HAD12M14), EC 4.2.1.59
   12-methyl-3-hydroxy-tetra-decanoyl-ACP → 12-methyl-trans-tetra-dec-2-enoyl-ACP + H2O  (cytosol)
   MetaNetX MNXR27651

28. 12-methyl-trans-tetra-dec-2-enoyl-ACPNAD+ oxidoreductase (A-specific) (EAR12M14x), EC 1.3.1.9
   12-methyl-trans-tetra-dec-2-enoyl-ACP + H+ + NADH → 12-methyl-tetra-decanoyl-ACP + NAD+  (cytosol)
   Genes: A179_RS12355
   MetaNetX MNXR27711

29. 12-methyl-tetra-decanoyl-ACPmalonyl-[acyl-carrier-protein] C-acyltransferase (decarboxylating) (3OAS12M14), EC 2.3.1.41
   12-methyl-tetra-decanoyl-ACP + H+ + Malonyl-[acyl-carrier protein] → 14-methyl-3-oxo-hexa-decanoyl-ACP + acyl carrier protein + CO2  (cytosol)
   Genes: A179_RS13575 and A179_RS13555
   MetaNetX MNXR47559

30. 14-methyl-3-oxo-hexa-decanoyl-ACPNADP+ oxidoreductase (3OAR14M16), EC 1.1.1.100
   14-methyl-3-oxo-hexa-decanoyl-ACP + H+ + NADPH ⇌ 14-methyl-3-hydroxy-hexa-decanoyl-ACP + NADP+  (cytosol)
   Genes: A179_RS13565 or A179_RS09355 or A179_RS20410
   MetaNetX MNXR27654

31. 14-methyl-3-hydroxy-hexa-decanoyl-ACP hydro-lyase (3HAD14M16), EC 4.2.1.59
   14-methyl-3-hydroxy-hexa-decanoyl-ACP → 14-methyl-trans-hexa-dec-2-enoyl-ACP + H2O  (cytosol)
   MetaNetX MNXR27655

32. 14-methyl-trans-hexa-dec-2-enoyl-ACPNAD+ oxidoreductase (A-specific) (EAR14M16x), EC 1.3.1.9
   14-methyl-trans-hexa-dec-2-enoyl-ACP + H+ + NADH → 14-methyl-hexa-decanoyl-ACP + NAD+  (cytosol)
   Genes: A179_RS12355
   MetaNetX MNXR27712

33. 11-methyl-dodecanoyl-ACPmalonyl-[acyl-carrier-protein] C-acyltransferase (decarboxylating) (3OAS11M12), EC 2.3.1.41
   11-methyl-dodecanoyl-ACP + H+ + Malonyl-[acyl-carrier protein] → 13-methyl-3-oxo-tetra-decanoyl-ACP + acyl carrier protein + CO2  (cytosol)
   Genes: A179_RS13575 and A179_RS13555
   MetaNetX MNXR47565

34. 13-methyl-3-oxo-tetra-decanoyl-ACPNADP+ oxidoreductase (3OAR13M14), EC 1.1.1.100
   13-methyl-3-oxo-tetra-decanoyl-ACP + H+ + NADPH ⇌ 13-methyl-3-hydroxy-tetra-decanoyl-ACP + NADP+  (cytosol)
   Genes: A179_RS20410 or A179_RS09355 or A179_RS13565
   MetaNetX MNXR27675

35. 13-methyl-3-hydroxy-tetra-decanoyl-ACP hydro-lyase (3HAD13M14), EC 4.2.1.59
   13-methyl-3-hydroxy-tetra-decanoyl-ACP → 13-methyl-trans-tetra-dec-2-enoyl-ACP + H2O  (cytosol)
   MetaNetX MNXR27676

36. 13-methyl-trans-tetra-dec-2-enoyl-ACPNAD+ oxidoreductase (A-specific) (EAR13M14x), EC 1.3.1.9
   13-methyl-trans-tetra-dec-2-enoyl-ACP + H+ + NADH → 13-methyl-tetra-decanoyl-ACP + NAD+  (cytosol)
   Genes: A179_RS12355
   MetaNetX MNXR27717

37. 13-methyl-tetra-decanoyl-ACPmalonyl-[acyl-carrier-protein] C-acyltransferase (decarboxylating) (3OAS13M14), EC 2.3.1.41
   13-methyl-tetra-decanoyl-ACP + H+ + Malonyl-[acyl-carrier protein] → 15-methyl-3-oxo-hexa-decanoyl-ACP + acyl carrier protein + CO2  (cytosol)
   Genes: A179_RS13575 and A179_RS13555
   MetaNetX MNXR47566

38. 15-methyl-3-oxo-hexa-decanoyl-ACPNADP+ oxidoreductase (3OAR15M16), EC 1.1.1.100
   15-methyl-3-oxo-hexa-decanoyl-ACP + H+ + NADPH ⇌ 15-methyl-3-hydroxy-hexa-decanoyl-ACP + NADP+  (cytosol)
   Genes: A179_RS20410 or A179_RS09355 or A179_RS13565
   MetaNetX MNXR27679

39. 15-methyl-3-hydroxy-hexa-decanoyl-ACP hydro-lyase (3HAD15M16), EC 4.2.1.59
   15-methyl-3-hydroxy-hexa-decanoyl-ACP → 15-methyl-trans-hexa-dec-2-enoyl-ACP + H2O  (cytosol)
   MetaNetX MNXR27680

40. 15-methyl-trans-hexa-dec-2-enoyl-ACPNAD+ oxidoreductase (A-specific) (EAR15M16x), EC 1.3.1.9
   15-methyl-trans-hexa-dec-2-enoyl-ACP + H+ + NADH → 15-methyl-hexa-decanoyl-ACP + NAD+  (cytosol)
   Genes: A179_RS12355
   MetaNetX MNXR27718

41. 12-methyl-tridecanoyl-ACPmalonyl-[acyl-carrier-protein] C-acyltransferase (decarboxylating) (3OAS12M13), EC 2.3.1.41
   12-methyl-tridecanoyl-ACP + H+ + Malonyl-[acyl-carrier protein] → 14-methyl-3-oxo-pentadecanoyl-ACP + acyl carrier protein + CO2  (cytosol)
   Genes: A179_RS13575 and A179_RS13555
   MetaNetX MNXR47573

42. 14-methyl-3-oxo-pentadecanoyl-ACPNADP+ oxidoreductase (3OAR14M15), EC 1.1.1.100
   14-methyl-3-oxo-pentadecanoyl-ACP + H+ + NADPH ⇌ 14-methyl-3-hydroxy-pentadecanoyl-ACP + NADP+  (cytosol)
   Genes: A179_RS20410 or A179_RS09355 or A179_RS13565
   MetaNetX MNXR27704

43. 2-methylpropionyl-ACPmalonyl-[acyl-carrier-protein] C-acyltransferase (decarboxylating) (3OAS2M3), EC 2.3.1.41
   2-methylpropionyl-ACP,isobutyryl-ACP + H+ + Malonyl-[acyl-carrier protein] → 4-methyl-3-oxo-pentanoyl-ACP + acyl carrier protein + CO2  (cytosol)
   Genes: A179_RS13575 and A179_RS13555
   MetaNetX MNXR47568

44. 4-methyl-3-oxo-pentanoyl-ACPNADP+ oxidoreductase (3OAR4M5), EC 1.1.1.100
   4-methyl-3-oxo-pentanoyl-ACP + H+ + NADPH ⇌ 4-methyl-3-hydroxy-pentanoyl-ACP + NADP+  (cytosol)
   Genes: A179_RS13565 or A179_RS09355 or A179_RS20410
   MetaNetX MNXR27684

45. 3-methylbutanoyl-ACPmalonyl-[acyl-carrier-protein] C-acyltransferase (decarboxylating) (3OAS3M4), EC 2.3.1.41
   3-methylbutanoyl-ACP,isovaleryl-ACP + H+ + Malonyl-[acyl-carrier protein] → 5-methyl-3-oxo-hexanoyl-ACP + acyl carrier protein + CO2  (cytosol)
   Genes: A179_RS13575 and A179_RS13555
   MetaNetX MNXR47561

46. 5-methyl-3-oxo-hexanoyl-ACPNADP+ oxidoreductase (3OAR5M6), EC 1.1.1.100
   5-methyl-3-oxo-hexanoyl-ACP + H+ + NADPH ⇌ 5-methyl-3-hydroxy-hexanoyl-ACP + NADP+  (cytosol)
   Genes: A179_RS20410 or A179_RS09355 or A179_RS13565
   MetaNetX MNXR27659

47. 5-methyl-3-hydroxy-hexanoyl-ACP hydro-lyase (3HAD5M6), EC 4.2.1.59
   5-methyl-3-hydroxy-hexanoyl-ACP → 5-methyl-trans-hex-2-enoyl-ACP + H2O  (cytosol)
   MetaNetX MNXR27660

48. 5-methyl-trans-hex-2-enoyl-ACPNAD+ oxidoreductase (A-specific) (EAR5M6x), EC 1.3.1.9
   5-methyl-trans-hex-2-enoyl-ACP + H+ + NADH → 5-methyl-hexanoyl-ACP + NAD+  (cytosol)
   Genes: A179_RS12355
   MetaNetX MNXR27713

49. 5-methyl-hexanoyl-ACPmalonyl-[acyl-carrier-protein] C-acyltransferase (decarboxylating) (3OAS5M6), EC 2.3.1.41
   5-methyl-hexanoyl-ACP + H+ + Malonyl-[acyl-carrier protein] → 7-methyl-3-oxo-octanoyl-ACP + acyl carrier protein + CO2  (cytosol)
   Genes: A179_RS13575 and A179_RS13555
   MetaNetX MNXR47562

50. 7-methyl-3-oxo-octanoyl-ACPNADP+ oxidoreductase (3OAR7M8), EC 1.1.1.100
   7-methyl-3-oxo-octanoyl-ACP + H+ + NADPH ⇌ 7-methyl-3-hydroxy-octanoyl-ACP + NADP+  (cytosol)
   Genes: A179_RS13565 or A179_RS09355 or A179_RS20410
   MetaNetX MNXR27663

51. 7-methyl-3-hydroxy-octanoyl-ACP hydro-lyase (3HAD7M8), EC 4.2.1.59
   7-methyl-3-hydroxy-octanoyl-ACP → 7-methyl-trans-oct-2-enoyl-ACP + H2O  (cytosol)
   MetaNetX MNXR27664

52. 7-methyl-trans-oct-2-enoyl-ACPNAD+ oxidoreductase (A-specific) (EAR7M8x), EC 1.3.1.9
   7-methyl-trans-oct-2-enoyl-ACP + H+ + NADH → 7-methyl-octanoyl-ACP + NAD+  (cytosol)
   Genes: A179_RS12355
   MetaNetX MNXR27714

53. 7-methyl-octanoyl-ACPmalonyl-[acyl-carrier-protein] C-acyltransferase (decarboxylating) (3OAS7M8), EC 2.3.1.41
   7-methyl-octanoyl-ACP + H+ + Malonyl-[acyl-carrier protein] → 9-methyl-3-oxo-decanoyl-ACP + acyl carrier protein + CO2  (cytosol)
   Genes: A179_RS13555 and A179_RS13575
   MetaNetX MNXR47563

54. 9-methyl-3-oxo-decanoyl-ACPNADP+ oxidoreductase (3OAR9M10), EC 1.1.1.100
   9-methyl-3-oxo-decanoyl-ACP + H+ + NADPH ⇌ 9-methyl-3-hydroxy-decanoyl-ACP + NADP+  (cytosol)
   Genes: A179_RS13565 or A179_RS09355 or A179_RS20410
   MetaNetX MNXR27667

55. 9-methyl-3-hydroxy-decanoyl-ACP hydro-lyase (3HAD9M10), EC 4.2.1.59
   9-methyl-3-hydroxy-decanoyl-ACP → 9-methyl-trans-dec-2-enoyl-ACP + H2O  (cytosol)
   MetaNetX MNXR27668

56. 9-methyl-trans-dec-2-enoyl-ACPNAD+ oxidoreductase (A-specific) (EAR9M10x), EC 1.3.1.9
   9-methyl-trans-dec-2-enoyl-ACP + H+ + NADH → 9-methyl-decanoyl-ACP + NAD+  (cytosol)
   Genes: A179_RS12355
   MetaNetX MNXR27715

57. 9-methyl-decanoyl-ACPmalonyl-[acyl-carrier-protein] C-acyltransferase (decarboxylating) (3OAS9M10), EC 2.3.1.41
   9-methyl-decanoyl-ACP + H+ + Malonyl-[acyl-carrier protein] → 11-methyl-3-oxo-dodecanoyl-ACP + acyl carrier protein + CO2  (cytosol)
   Genes: A179_RS13575 and A179_RS13555
   MetaNetX MNXR47564

58. 11-methyl-3-oxo-dodecanoyl-ACPNADP+ oxidoreductase (3OAR11M12), EC 1.1.1.100
   11-methyl-3-oxo-dodecanoyl-ACP + H+ + NADPH ⇌ 11-methyl-3-hydroxy-dodecanoyl-ACP + NADP+  (cytosol)
   Genes: A179_RS13565 or A179_RS09355 or A179_RS20410
   MetaNetX MNXR27671

59. 11-methyl-3-hydroxy-dodecanoyl-ACP hydro-lyase (3HAD11M12), EC 4.2.1.59
   11-methyl-3-hydroxy-dodecanoyl-ACP → 11-methyl-trans-dodec-2-enoyl-ACP + H2O  (cytosol)
   MetaNetX MNXR27672

60. 11-methyl-trans-dodec-2-enoyl-ACPNAD+ oxidoreductase (A-specific) (EAR11M12x), EC 1.3.1.9
   11-methyl-trans-dodec-2-enoyl-ACP + H+ + NADH → 11-methyl-dodecanoyl-ACP + NAD+  (cytosol)
   Genes: A179_RS12355
   MetaNetX MNXR27716

61. 4-methyl-3-oxo-hexanoyl-ACPmalonyl-[acyl-carrier-protein] C-acyltransferase (decarboxylating) (3OAS4M3O6), EC 2.3.1.41
   2-methylbutanoyl-ACP,2-methylbutyryl-ACP + H+ + Malonyl-[acyl-carrier protein] → 4-methyl-3-oxo-hexanoyl-ACP + acyl carrier protein + CO2  (cytosol)
   Genes: A179_RS13575 and A179_RS13555
   MetaNetX MNXR47554

62. 4-methyl-3-oxo-hexanoyl-ACPNADP+ oxidoreductase (3OAR4M6), EC 1.1.1.100
   4-methyl-3-oxo-hexanoyl-ACP + H+ + NADPH ⇌ 4-methyl-3-hydroxy-hexanoyl-ACP + NADP+  (cytosol)
   Genes: A179_RS09355 or A179_RS20410 or A179_RS13565
   MetaNetX MNXR27634

63. 4-methyl-3-hydroxy-hexanoyl-ACP hydro-lyase (3HAD4M6), EC 4.2.1.59
   4-methyl-3-hydroxy-hexanoyl-ACP → 4-methyl-trans-hex-2-enoyl-ACP + H2O  (cytosol)
   MetaNetX MNXR27635

64. 4-methyl-trans-hex-2-enoyl-ACPNAD+ oxidoreductase (A-specific) (EAR4M6x), EC 1.3.1.9
   4-methyl-trans-hex-2-enoyl-ACP + H+ + NADH → 4-methyl-hexanoyl-ACP + NAD+  (cytosol)
   Genes: A179_RS12355
   MetaNetX MNXR27707

65. 4-methyl-hexanoyl-ACPmalonyl-[acyl-carrier-protein] C-acyltransferase (decarboxylating) (3OAS4M6), EC 2.3.1.41
   4-methyl-hexanoyl-ACP + H+ + Malonyl-[acyl-carrier protein] → 6-methyl-3-oxo-octanoyl-ACP + acyl carrier protein + CO2  (cytosol)
   Genes: A179_RS13555 and A179_RS13575
   MetaNetX MNXR47555

66. 6-methyl-3-oxo-octanoyl-ACPNADP+ oxidoreductase (3OAR6M8), EC 1.1.1.100
   6-methyl-3-oxo-octanoyl-ACP + H+ + NADPH ⇌ 6-methyl-3-hydroxy-octanoyl-ACP + NADP+  (cytosol)
   Genes: A179_RS09355 or A179_RS20410 or A179_RS13565
   MetaNetX MNXR27638

67. 6-methyl-3-hydroxy-octanoyl-ACP hydro-lyase (3HAD6M8), EC 4.2.1.59
   6-methyl-3-hydroxy-octanoyl-ACP → 6-methyl-trans-oct-2-enoyl-ACP + H2O  (cytosol)
   MetaNetX MNXR27639

68. 6-methyl-trans-oct-2-enoyl-ACPNAD+ oxidoreductase (A-specific) (EAR6M8x), EC 1.3.1.9
   6-methyl-trans-oct-2-enoyl-ACP + H+ + NADH → 6-methyl-octanoyl-ACP + NAD+  (cytosol)
   Genes: A179_RS12355
   MetaNetX MNXR27708

69. 6-methyl-octanoyl-ACPmalonyl-[acyl-carrier-protein] C-acyltransferase (decarboxylating) (3OAS6M8), EC 2.3.1.41
   6-methyl-octanoyl-ACP + H+ + Malonyl-[acyl-carrier protein] → 8-methyl-3-oxo-decanoyl-ACP + acyl carrier protein + CO2  (cytosol)
   Genes: A179_RS13575 and A179_RS13555
   MetaNetX MNXR47556

70. 8-methyl-3-oxo-decanoyl-ACPNADP+ oxidoreductase (3OAR8M10), EC 1.1.1.100
   8-methyl-3-oxo-decanoyl-ACP + H+ + NADPH ⇌ 8-methyl-3-hydroxy-decanoyl-ACP + NADP+  (cytosol)
   Genes: A179_RS20410 or A179_RS09355 or A179_RS13565
   MetaNetX MNXR27642

71. 8-methyl-3-hydroxy-decanoyl-ACP hydro-lyase (3HAD8M10), EC 4.2.1.59
   8-methyl-3-hydroxy-decanoyl-ACP → 8-methyl-trans-dec-2-enoyl-ACP + H2O  (cytosol)
   MetaNetX MNXR27643

72. 8-methyl-trans-dec-2-enoyl-ACPNAD+ oxidoreductase (A-specific) (EAR8M10x), EC 1.3.1.9
   8-methyl-trans-dec-2-enoyl-ACP + H+ + NADH → 8-methyl-decanoyl-ACP + NAD+  (cytosol)
   Genes: A179_RS12355
   MetaNetX MNXR27709

73. 8-methyl-decanoyl-ACPmalonyl-[acyl-carrier-protein] C-acyltransferase (decarboxylating) (3OAS8M10), EC 2.3.1.41
   8-methyl-decanoyl-ACP + H+ + Malonyl-[acyl-carrier protein] → 10-methyl-3-oxo-dodecanoyl-ACP + acyl carrier protein + CO2  (cytosol)
   Genes: A179_RS13555 and A179_RS13575
   MetaNetX MNXR47557

74. 10-methyl-3-oxo-dodecanoyl-ACPNADP+ oxidoreductase (3OAR10M12), EC 1.1.1.100
   10-methyl-3-oxo-dodecanoyl-ACP + H+ + NADPH ⇌ 10-methyl-3-hydroxy-dodecanoyl-ACP + NADP+  (cytosol)
   Genes: A179_RS13565 or A179_RS20410 or A179_RS09355
   MetaNetX MNXR27646

75. 10-methyl-3-hydroxy-dodecanoyl-ACP hydro-lyase (3HAD10M12), EC 4.2.1.59
   10-methyl-3-hydroxy-dodecanoyl-ACP → 10-methyl-trans-dodec-2-enoyl-ACP + H2O  (cytosol)
   MetaNetX MNXR27647

76. 10-methyl-trans-dodec-2-enoyl-ACPNAD+ oxidoreductase (A-specific) (EAR10M12x), EC 1.3.1.9
   10-methyl-trans-dodec-2-enoyl-ACP + H+ + NADH → 10-methyl-dodecanoyl-ACP + NAD+  (cytosol)
   Genes: A179_RS12355
   MetaNetX MNXR27710

77. 4-methyl-pentanoyl-ACPmalonyl-[acyl-carrier-protein] C-acyltransferase (decarboxylating) (3OAS4M5), EC 2.3.1.41
   4-methyl-pentanoyl-ACP + H+ + Malonyl-[acyl-carrier protein] → 6-methyl-3-oxo-heptanoyl-ACP + acyl carrier protein + CO2  (cytosol)
   Genes: A179_RS13555 and A179_RS13575
   MetaNetX MNXR47569

78. 6-methyl-3-oxo-heptanoyl-ACPNADP+ oxidoreductase (3OAR6M7), EC 1.1.1.100
   6-methyl-3-oxo-heptanoyl-ACP + H+ + NADPH ⇌ 6-methyl-3-hydroxy-heptanoyl-ACP + NADP+  (cytosol)
   Genes: A179_RS09355 or A179_RS20410 or A179_RS13565
   MetaNetX MNXR27688

79. 3-oxoacyl-[acyl-carrier-protein] synthase (n-C6:0) (3OAS60), EC 2.3.1.41
   Butyryl-ACP (n-C4:0ACP) + H+ + Malonyl-[acyl-carrier protein] → 3-Oxohexanoyl-[acyl-carrier protein] + acyl carrier protein + CO2  (cytosol)
   Genes: (A179_RS13575 and A179_RS13555) or A179_RS07670
   MetaNetX MNXR81385

80. 3-oxoacyl-[acyl-carrier-protein] reductase (n-C6:0) (3OAR60), EC 1.1.1.100
   3-Oxohexanoyl-[acyl-carrier protein] + H+ + NADPH ⇌ (R)-3-Hydroxyhexanoyl-[acyl-carrier protein] + NADP+  (cytosol)
   Genes: A179_RS13565 or A179_RS09355 or A179_RS20410
   MetaNetX MNXR68190

81. 3-hydroxyacyl-[acyl-carrier-protein] dehydratase (n-C6:0) (3HAD60), EC 4.2.1.59
   (R)-3-Hydroxyhexanoyl-[acyl-carrier protein] → H2O + trans-Hex-2-enoyl-[acyl-carrier protein]  (cytosol)
   MetaNetX MNXR68177

82. enoyl-[acyl-carrier-protein] reductase (NADH) (n-C6:0) (EAR60x), EC 1.3.1.9
   H+ + NADH + trans-Hex-2-enoyl-[acyl-carrier protein] → Hexanoyl-ACP (n-C6:0ACP) + NAD+  (cytosol)
   Genes: A179_RS12355
   MetaNetX MNXR68780

83. 3-oxoacyl-[acyl-carrier-protein] synthase (n-C8:0) (3OAS80), EC 2.3.1.41
   H+ + Hexanoyl-ACP (n-C6:0ACP) + Malonyl-[acyl-carrier protein] → 3-Oxooctanoyl-[acyl-carrier protein] + acyl carrier protein + CO2  (cytosol)
   Genes: (A179_RS13555 and A179_RS13575) or A179_RS07670
   MetaNetX MNXR81386

84. 3-oxoacyl-[acyl-carrier-protein] reductase (n-C8:0) (3OAR80), EC 1.1.1.100
   3-Oxooctanoyl-[acyl-carrier protein] + H+ + NADPH ⇌ (R)-3-Hydroxyoctanoyl-[acyl-carrier protein] + NADP+  (cytosol)
   Genes: A179_RS20410 or A179_RS09355 or A179_RS13565
   MetaNetX MNXR68191

85. 3-hydroxyacyl-[acyl-carrier-protein] dehydratase (n-C8:0) (3HAD80), EC 4.2.1.59
   (R)-3-Hydroxyoctanoyl-[acyl-carrier protein] → H2O + trans-Oct-2-enoyl-[acyl-carrier protein]  (cytosol)
   MetaNetX MNXR68178

86. enoyl-[acyl-carrier-protein] reductase (NADH) (n-C8:0) (EAR80x), EC 1.3.1.9
   H+ + NADH + trans-Oct-2-enoyl-[acyl-carrier protein] → NAD+ + Octanoyl-ACP (n-C8:0ACP)  (cytosol)
   Genes: A179_RS12355
   MetaNetX MNXR68782

87. 6-methyl-heptanoyl-ACPmalonyl-[acyl-carrier-protein] C-acyltransferase (decarboxylating) (3OAS6M7), EC 2.3.1.41
   6-methyl-heptanoyl-ACP + H+ + Malonyl-[acyl-carrier protein] → 8-methyl-3-oxo-nonanoyl-ACP + acyl carrier protein + CO2  (cytosol)
   Genes: A179_RS13555 and A179_RS13575
   MetaNetX MNXR47570

88. 8-methyl-3-oxo-nonanoyl-ACPNADP+ oxidoreductase (3OAR8M9), EC 1.1.1.100
   8-methyl-3-oxo-nonanoyl-ACP + H+ + NADPH ⇌ 8-methyl-3-hydroxy-nonanoyl-ACP + NADP+  (cytosol)
   Genes: A179_RS09355 or A179_RS20410 or A179_RS13565
   MetaNetX MNXR27692

89. 8-methyl-nonanoyl-ACPmalonyl-[acyl-carrier-protein] C-acyltransferase (decarboxylating) (3OAS8M9), EC 2.3.1.41
   8-methyl-nonanoyl-ACP + H+ + Malonyl-[acyl-carrier protein] → 10-methyl-3-oxo-undecanoyl-ACP + acyl carrier protein + CO2  (cytosol)
   Genes: A179_RS13575 and A179_RS13555
   MetaNetX MNXR47571

90. 10-methyl-3-oxo-undecanoyl-ACPNADP+ oxidoreductase (3OAR10M11), EC 1.1.1.100
   10-methyl-3-oxo-undecanoyl-ACP + H+ + NADPH ⇌ 10-methyl-3-hydroxy-undecanoyl-ACP + NADP+  (cytosol)
   Genes: A179_RS09355 or A179_RS20410 or A179_RS13565
   MetaNetX MNXR27696

91. beta-ketoacyl-ACP synthase (KAS14), EC 2.3.1.41
   Acetyl-ACP + H+ + Malonyl-[acyl-carrier protein] → acyl carrier protein + Acetoacetyl-ACP + CO2  (cytosol)
   Genes: (A179_RS13575 and A179_RS13555) or A179_RS07670
   MetaNetX MNXR83172

92. 3-oxoacyl-[acyl-carrier-protein] reductase (n-C4:0) (3OAR40), EC 1.1.1.100
   Acetoacetyl-ACP + H+ + NADPH ⇌ (3R)-3-Hydroxyacyl-[acyl-carrier protein] + NADP+  (cytosol)
   Genes: A179_RS20410 or A179_RS09355 or A179_RS13565
   MetaNetX MNXR74285

93. 3-hydroxyacyl-[acyl-carrier-protein] dehydratase (n-C4:0) (3HAD40), EC 4.2.1.59
   (3R)-3-Hydroxyacyl-[acyl-carrier protein] → But-2-enoyl-[acyl-carrier protein] + H2O  (cytosol)
   MetaNetX MNXR71008

94. enoyl-[acyl-carrier-protein] reductase (NADH) (n-C4:0) (EAR40x), EC 1.3.1.9
   But-2-enoyl-[acyl-carrier protein] + H+ + NADH → Butyryl-ACP (n-C4:0ACP) + NAD+  (cytosol)
   Genes: A179_RS12355

95. 12-methyl-trans-tridec-2-enoyl-ACPNAD+ oxidoreductase (A-specific) (EAR12M13x), EC 1.3.1.9
   12-methyl-trans-tridec-2-enoyl-ACP + H+ + NADH → 12-methyl-tridecanoyl-ACP + NAD+  (cytosol)
   Genes: A179_RS12355
   MetaNetX MNXR27723

96. 14-methyl-trans-pentadec-2-enoyl-ACPNAD+ oxidoreductase (A-specific) (EAR14M15x), EC 1.3.1.9
   14-methyl-trans-pentadec-2-enoyl-ACP + H+ + NADH → 14-methyl-pentadecanoyl-ACP + NAD+  (cytosol)
   Genes: A179_RS12355
   MetaNetX MNXR27724

97. 4-methyl-trans-pent-2-enoyl-ACPNAD+ oxidoreductase (A-specific) (EAR4M5x), EC 1.3.1.9
   4-methyl-trans-pent-2-enoyl-ACP + H+ + NADH → 4-methyl-pentanoyl-ACP + NAD+  (cytosol)
   Genes: A179_RS12355
   MetaNetX MNXR27719

98. 6-methyl-trans-hept-2-enoyl-ACPNAD+ oxidoreductase (A-specific) (EAR6M7x), EC 1.3.1.9
   6-methyl-trans-hept-2-enoyl-ACP + H+ + NADH → 6-methyl-heptanoyl-ACP + NAD+  (cytosol)
   Genes: A179_RS12355
   MetaNetX MNXR27720

99. 8-methyl-trans-non-2-enoyl-ACPNAD+ oxidoreductase (A-specific) (EAR8M9x), EC 1.3.1.9
   8-methyl-trans-non-2-enoyl-ACP + H+ + NADH → 8-methyl-nonanoyl-ACP + NAD+  (cytosol)
   Genes: A179_RS12355
   MetaNetX MNXR27721

100. 3-hydroxyacyl-CoA dehydratase (3-hydroxyisobutyryl-CoA) (ECOAH12), EC 4.2.1.17
   2-Methylprop-2-enoyl-CoA + H2O → (S)-3-Hydroxyisobutyryl-CoA  (cytosol)
   Genes: A179_RS07585 or WP_001059068.1 or WP_001523787.1 or A179_RS22390
   MetaNetX MNXR32870

101. 3-hydroxyacyl-CoA ((R)-3-hydroxybutanoyl-CoA) (ECOAH1R), EC 4.2.1.55
   (R)-3-hydroxybutanoyl-CoA(4-) ⇌ crotonoyl-CoA(4-) + H2O  (cytosol)
   Genes: A179_RS21325 or A179_RS20420
   MetaNetX MNXR154

102. 3-hydroxyacyl-CoA dehydratase (3-hydroxybutanoyl-CoA) (ECOAH1), EC 4.2.1.17
   (S)-3-hydroxybutanoyl-CoA(4-) ⇌ crotonoyl-CoA(4-) + H2O  (cytosol)
   Genes: A179_RS07585 or WP_001059068.1 or A179_RS22390 or WP_001523787.1
   MetaNetX MNXR1863

103. 2-Methylprop-2-enoyl-CoA (2-Methylbut-2-enoyl-CoA) (ECOAH9), EC 4.2.1.17
   2-methylcrotonoyl-CoA(4-) + H2O ⇌ (2S,3S)-3-hydroxy-2-methylbutanoyl-CoA(4-)  (cytosol)
   Genes: WP_001059068.1 or A179_RS07585 or A179_RS22390 or WP_001523787.1
   MetaNetX MNXR1873

104. 3-hydroxyacyl-CoA dehydrogenase (2-Methylacetoacetyl-CoA) (HACD9), EC 1.1.1.35
   (2S,3S)-3-hydroxy-2-methylbutanoyl-CoA(4-) + NAD+ ⇌ 2-methylacetoacetyl-CoA(4-) + H+ + NADH  (cytosol)
   Genes: ((A179_RS22390 or A179_RS07585) and unknown gene) or (A179_RS07585 or A179_RS22390)
   MetaNetX MNXR2909

105. Fatty-Acid- Coenzyme A Ligase (Tetradecanoate) (FACOAL140i), EC 6.2.1.3
   ATP + CoA + tetradecanoate (n-C14:0) → AMP + Diphosphate + Tetradecanoyl-CoA (n-C14:0CoA)  (cytosol)
   Genes: WP_001295492.1 or A179_RS10415

106. C160 Fatty Acid Activation (FACOAL160i), EC 6.2.1.3
   ATP + CoA + Hexadecanoate (n-C16:0) → AMP + Palmitoyl-CoA (n-C16:0CoA) + Diphosphate  (cytosol)
   Genes: A179_RS10415 or WP_001295492.1

107. Fatty-Acid- Coenzyme A Ligase (Hexadecenoate) (FACOAL161)
   ATP + CoA + Hexadecenoate (n-C16:1) ⇌ AMP + Hexadecenoyl-CoA (n-C16:1CoA) + Diphosphate  (cytosol)
   Genes: A179_RS10415 or WP_001295492.1
   MetaNetX MNXR99156

108. C180 Fatty Acid Activation (FACOAL180i), EC 6.2.1.3
   ATP + CoA + octadecanoate (n-C18:0) → AMP + Diphosphate + Stearoyl-CoA (n-C18:0CoA)  (cytosol)
   Genes: WP_001295492.1 or A179_RS10415

109. C181 Fatty Acid Activation (FACOAL181i), EC 6.2.1.3
   ATP + CoA + octadecenoate (n-C18:1) → AMP + Octadecenoyl-CoA (n-C18:1CoA) + Diphosphate  (cytosol)
   Genes: WP_001295492.1 or A179_RS10415

110. fatty-acid--CoA ligase (ANTEISO15) (FACOALAI15), EC 6.2.1.3
   ATP + CoA + Fatty acid (Anteiso-C15:0) ⇌ fa4coa,Anteiso-C15:0 CoA Anteisopentadecanoyl-CoA + AMP + Diphosphate  (cytosol)
   Genes: A179_RS10415 or WP_001295492.1
   MetaNetX MNXR27602

111. fatty-acid--CoA ligase (ANTEISO17) (FACOALAI17), EC 6.2.1.3
   ATP + CoA + Fatty acid (Anteiso-C17:0) ⇌ fa12coa,Anteiso-C17:0 CoA Anteisoheptadecanoyl-CoA + AMP + Diphosphate  (cytosol)
   Genes: WP_001295492.1 or A179_RS10415
   MetaNetX MNXR27605

112. fatty-acid--CoA ligase (ISO14) (FACOALI14), EC 6.2.1.3
   ATP + CoA + Fatty acid (Iso-C14:0) ⇌ AMP + fa1coa,Iso-C14:0 CoA Isotetradecanoyl-CoA + Diphosphate  (cytosol)
   Genes: A179_RS10415 or WP_001295492.1
   MetaNetX MNXR27601

113. fatty-acid--CoA ligase (ISO15) (FACOALI15), EC 6.2.1.3
   ATP + CoA + Fatty acid (Iso-C15:0) ⇌ AMP + fa3coa,Iso-C15:0 CoA Isopentadecanoyl-CoA + Diphosphate  (cytosol)
   Genes: WP_001295492.1 or A179_RS10415
   MetaNetX MNXR27603

114. fatty-acid--CoA ligase (ISO16) (FACOALI16), EC 6.2.1.3
   ATP + CoA + Fatty acid (iso-C16:0) ⇌ AMP + fa6coa,Iso-C16:0 CoA Isohexadecanoyl-CoA + Diphosphate  (cytosol)
   Genes: WP_001295492.1 or A179_RS10415
   MetaNetX MNXR27604

115. fatty-acid--CoA ligase (ISO17) (FACOALI17), EC 6.2.1.3
   ATP + CoA + Fatty acid (Iso-C17:0) ⇌ AMP + fa11coa, Iso-C17:0 CoA Isoheptadecanoyl-CoA + Diphosphate  (cytosol)
   Genes: WP_001295492.1 or A179_RS10415
   MetaNetX MNXR27606

116. 3-hydroxyacyl-CoA dehydrogenase (acetoacetyl-CoA) (HACD1), EC 1.1.1.35
   Acetoacetyl-CoA + H+ + NADH ⇌ (S)-3-hydroxybutanoyl-CoA(4-) + NAD+  (cytosol)
   Genes: ((A179_RS07585 or A179_RS22390) and unknown gene) or (A179_RS22390 or A179_RS07585)
   MetaNetX MNXR2899

117. 3-hydroxyacyl-CoA dehydrogenase (3-oxohexanoyl-CoA) (HACD2), EC 1.1.1.35
   3-Oxohexanoyl-CoA + H+ + NADH ⇌ (S)-3-Hydroxyhexanoyl-CoA + NAD+  (cytosol)
   Genes: (unknown gene and (A179_RS07585 or A179_RS22390)) or (A179_RS22390 or A179_RS07585)
   MetaNetX MNXR2901

118. 3-hydroxyacyl-CoA dehydrogenase (3-oxooctanoyl-CoA) (HACD3), EC 1.1.1.35
   3-Oxooctanoyl-CoA + H+ + NADH ⇌ (S)-3-Hydroxyoctanoyl-CoA + NAD+  (cytosol)
   Genes: (unknown gene and (A179_RS22390 or A179_RS07585)) or (A179_RS07585 or A179_RS22390)
   MetaNetX MNXR2902

119. 3-hydroxyacyl-CoA dehydratase (3-hydroxyoctanoyl-CoA) (ECOAH3), EC 4.2.1.17
   (S)-3-Hydroxyoctanoyl-CoA ⇌ H2O + trans-Oct-2-enoyl-CoA  (cytosol)
   Genes: A179_RS22390 or WP_001523787.1 or WP_001059068.1 or A179_RS07585
   MetaNetX MNXR1867

120. 3-hydroxyacyl-CoA dehydrogenase (3-oxodecanoyl-CoA) (HACD4), EC 1.1.1.35
   3-Oxodecanoyl-CoA + H+ + NADH ⇌ (S)-3-Hydroxydecanoyl-CoA + NAD+  (cytosol)
   Genes: ((A179_RS07585 or A179_RS22390) and unknown gene) or (A179_RS22390 or A179_RS07585)
   MetaNetX MNXR2903

121. 3-hydroxyacyl-CoA dehydratase (3-hydroxydecanoyl-CoA) (ECOAH4), EC 4.2.1.17
   (S)-3-Hydroxydecanoyl-CoA ⇌ trans-Dec-2-enoyl-CoA + H2O  (cytosol)
   Genes: WP_001523787.1 or A179_RS22390 or WP_001059068.1 or A179_RS07585
   MetaNetX MNXR1868

122. 3-hydroxyacyl-CoA dehydrogenase (3-oxododecanoyl-CoA) (HACD5), EC 1.1.1.35
   3-Oxododecanoyl-CoA + H+ + NADH ⇌ (S)-3-Hydroxydodecanoyl-CoA + NAD+  (cytosol)
   Genes: ((A179_RS22390 or A179_RS07585) and unknown gene) or (A179_RS22390 or A179_RS07585)
   MetaNetX MNXR2904

123. 3-hydroxyacyl-CoA dehydratase (3-hydroxydodecanoyl-CoA) (ECOAH5), EC 4.2.1.17
   (S)-3-Hydroxydodecanoyl-CoA ⇌ trans-Dodec-2-enoyl-CoA + H2O  (cytosol)
   Genes: A179_RS22390 or WP_001523787.1 or WP_001059068.1 or A179_RS07585
   MetaNetX MNXR1869

124. 3-hydroxyacyl-CoA dehydrogenase (3-oxotetradecanoyl-CoA) (HACD6), EC 1.1.1.35
   3-Oxotetradecanoyl-CoA + H+ + NADH ⇌ (S)-3-Hydroxytetradecanoyl-CoA + NAD+  (cytosol)
   Genes: ((A179_RS07585 or A179_RS22390) and unknown gene) or (A179_RS22390 or A179_RS07585)
   MetaNetX MNXR2905

125. 3-hydroxyacyl-CoA dehydratase (3-hydroxytetradecanoyl-CoA) (ECOAH6), EC 4.2.1.17
   (S)-3-Hydroxytetradecanoyl-CoA ⇌ H2O + trans-Tetradec-2-enoyl-CoA  (cytosol)
   Genes: WP_001059068.1 or A179_RS07585 or WP_001523787.1 or A179_RS22390
   MetaNetX MNXR1870

126. 3-hydroxyacyl-CoA dehydrogenase (3-oxohexadecanoyl-CoA) (HACD7), EC 1.1.1.35
   3-oxopalmitoyl-CoA(4-) + H+ + NADH ⇌ (S)-3-Hydroxyhexadecanoyl-CoA + NAD+  (cytosol)
   Genes: ((A179_RS07585 or A179_RS22390) and unknown gene) or (A179_RS07585 or A179_RS22390)
   MetaNetX MNXR2906

127. 3-hydroxyacyl-CoA dehydratase (3-hydroxyhexadecanoyl-CoA) (ECOAH7), EC 4.2.1.17
   (S)-3-Hydroxyhexadecanoyl-CoA ⇌ H2O + trans-Hexadec-2-enoyl-CoA  (cytosol)
   Genes: WP_001523787.1 or A179_RS22390 or A179_RS07585 or WP_001059068.1
   MetaNetX MNXR1871

128. 3-hydroxyadipyl-CoA dehydrogenase (NADH) (HADPCOADH3), EC 1.1.1.35
   (3S)-3-Hydroxyadipyl-CoA + NAD+ → H+ + NADH + 3-Oxoadipyl-CoA  (cytosol)
   Genes: (unknown gene and (A179_RS07585 or A179_RS22390)) or (A179_RS07585 or A179_RS22390)
   MetaNetX MNXR60328

129. Palmitoyl Coenzyme A Hydrolase (RE0578C)
   docosanoylcoa + H2O ⇌ CoA + Behenic acid + H+  (cytosol)
   Genes: WP_000425448.1 or A179_RS08500 or A179_RS16955
   MetaNetX MNXR103463

130. Palmitoyl Coenzyme A Hydrolase (RE0579C), EC 3.1.2.2
   H2O + tetracosanoyl-CoA (n-C24:0CoA) ⇌ CoA + H+ + lignocerate  (cytosol)
   Genes: A179_RS16955 or WP_000425448.1 or A179_RS08500

131. RE3237 (RE3237C)
   H2O + nervonyl coenzyme A ⇌ CoA + H+ + nervonate  (cytosol)
   Genes: A179_RS16955 or WP_000425448.1 or A179_RS08500
   MetaNetX MNXR103843

132. RE3238 (RE3238C)
   11-cis-eicosenoyl-CoA + H2O ⇌ Eicosenoic acid + CoA + H+  (cytosol)
   Genes: WP_000425448.1 or A179_RS08500 or A179_RS16955
   MetaNetX MNXR103844

133. RE3239 (RE3239C)
   cis-13-docosenoyl-CoA + H2O ⇌ CoA + docosenoic acid (C22:1) + H+  (cytosol)
   Genes: A179_RS16955 or A179_RS08500 or WP_000425448.1
   MetaNetX MNXR103845

Genes: A179_RS13565, A179_RS20410, A179_RS09355, A179_RS13575, A179_RS13555, A179_RS07670, A179_RS12355, A179_RS07585, WP_001059068.1, A179_RS22390, WP_001523787.1, A179_RS21325, A179_RS20420, WP_001295492.1, A179_RS10415, WP_000425448.1, A179_RS08500, A179_RS16955